Path2Models BMID000000142169: Pyrimidine metabolism
Organism: Corynebacterium ulcerans 0102
41 reactions and 42 genes.
The model assigns no subsystems; reactions are grouped by the KEGG pathway of their KEGG reaction, so a group may be only a fragment of its pathway. Arrows are two-way because the pipeline did not curate directions.

- UDP + ADP <-> ATP + UMP(2-) in the intracellular. ATP:UMP phosphotransferase (EC 2.7.4.14, 2.7.4.22, 2.7.4.25, 2.7.4.4), encoded by CULC0102_1536 or CULC0102_1155. KEGG R00158.
- uracil + 5-phosphoribosyl diphosphate <-> diphosphate(3-) + UMP(2-) in the intracellular. UMP:diphosphate phospho-alpha-D-ribosyltransferase (EC 2.4.2.9), encoded by CULC0102_0626 or CULC0102_1362. KEGG R00966.
- orotate + 5-phosphoribosyl diphosphate <-> diphosphate(3-) + orotidine 5'-phosphate(3-) in the intracellular. Orotidine-5'-phosphate:diphosphate phospho-alpha-D-ribosyl-transferase (EC 2.4.2.10), encoded by CULC0102_2087. KEGG R01870.
- H(+) + orotidine 5'-phosphate(3-) <-> CO(2) + UMP(2-) in the intracellular. orotidine-5'-phosphate carboxy-lyase (UMP-forming) (EC 4.1.1.23), encoded by CULC0102_1357. KEGG R00965.
- H(+) + diphosphate(3-) + UMP(2-) <-> UTP (3-) + H2O in the intracellular. Uridine triphosphate pyrophosphohydrolase (EC 3.1.3.31, 3.1.4.1, 3.6.1.19, 3.6.1.23, 3.6.1.8, 3.6.1.9), encoded by CULC0102_0866 or CULC0102_1870. KEGG R00662.
- diphosphate(3-) + A 3'-phosphopolynucleotide <-> UTP (3-) + A 3'-phosphopolynucleotide in the intracellular. UTP:RNA uridylyltransferase (EC 2.7.7.48, 2.7.7.52, 2.7.7.6), encoded by CULC0102_0412 or CULC0102_0413 or CULC0102_0487 or CULC0102_1354. KEGG R00443.
- UDP + A 3'-phosphopolynucleotide <-> A 3'-phosphopolynucleotide + phosphate in the intracellular. polyribonucleotide:phosphate uridylyltransferase (EC 2.7.7.8), encoded by CULC0102_1494. KEGG R00438.
- A 3'-phosphopolynucleotide + CTP(3-) <-> diphosphate(3-) + A 3'-phosphopolynucleotide in the intracellular. CTP:RNA cytidylyltransferase (DNA-directed) (EC 2.7.7.48, 2.7.7.6), encoded by CULC0102_0412 or CULC0102_0413 or CULC0102_0487 or CULC0102_1354. KEGG R00442.
- CDP + A 3'-phosphopolynucleotide <-> A 3'-phosphopolynucleotide + phosphate in the intracellular. polyribonucleotide:phosphate cytidylyltransferase (EC 2.7.7.8), encoded by CULC0102_1494. KEGG R00440.
- diphosphate(3-) + DNA <-> dCTP(3-) + DNA in the intracellular. Deoxycytidine triphosphate:DNA deoxynucleotidyltransferase (DNA-directed) (EC 2.7.7.7), encoded by CULC0102_0002 or CULC0102_0233 or CULC0102_0245 or CULC0102_0321 or CULC0102_1027 or CULC0102_1062 or CULC0102_1105 or CULC0102_1603 or CULC0102_1611 or CULC0102_1788. KEGG R00377.
- thioredoxin + CTP(3-) <-> thioredoxin disulfide + H2O + dCTP(3-) in the intracellular. 2'-Deoxyuridine 5'-triphosphate:oxydized-thioredoxin 2'-oxidoreductase (EC 1.17.4.2), encoded by CULC0102_0426. KEGG R02022.
- H(+) + ATP + dCDP <-> dCTP(3-) + ADP in the intracellular. ATP:dCDP phosphotransferase (EC 2.7.4.6), encoded by CULC0102_1806. KEGG R02326.
- H(+) + H2O + dCTP(3-) <-> NH4(+) + dUTP(3-) in the intracellular. dCTP aminohydrolase (EC 3.5.4.13, 3.5.4.14), encoded by CULC0102_2153. KEGG R02325.
- thioredoxin disulfide + H2O + dUTP(3-) <-> UTP (3-) + thioredoxin in the intracellular. 2'-Deoxyuridine 5'-triphosphate:oxydized-thioredoxin 2'-oxidoreductase (EC 1.17.4.2), encoded by CULC0102_0426. KEGG R02023.
- thioredoxin + UDP <-> thioredoxin disulfide + H2O + dUDP in the intracellular. 2'-Deoxyuridine 5'-diphosphate:oxidized-thioredoxin 2'-oxidoreductase (EC 1.17.4.1), encoded by CULC0102_1888 or CULC0102_1890 or CULC0102_1942. KEGG R02018.
- H(+) + ATP + dUDP <-> dUTP(3-) + ADP in the intracellular. ATP:dUDP phosphotransferase (EC 2.7.4.6), encoded by CULC0102_1806. KEGG R02331.
- H2O + dUTP(3-) <-> H(+) + diphosphate(3-) + dUMP in the intracellular. dUTP nucleotidohydrolase (EC 3.6.1.19, 3.6.1.23), encoded by CULC0102_1429 or CULC0102_0866 or CULC0102_1870. KEGG R02100.
- H(+) + (6R)-5,10-methylenetetrahydrofolate + dUMP + NADPH <-> dTMP + NADP(+) + (6S)-5,6,7,8-tetrahydrofolate in the intracellular. 5,10-methylenetetrahydrofolate,NADPH:dUMP C-methyltransferase (EC 2.1.1.148), encoded by CULC0102_1492. KEGG R06613.
- (6R)-5,10-methylenetetrahydrofolate + dUMP <-> dTMP + dihydrofolate(2-) in the intracellular. 5,10-Methylenetetrahydrofolate:dUMP C-methyltransferase (EC 2.1.1.45), encoded by CULC0102_0786. KEGG R02101.
- dTDP + ADP <-> dTMP + ATP in the intracellular. ATP:dTMP phosphotransferase (EC 2.7.4.12, 2.7.4.9), encoded by CULC0102_0675. KEGG R02094.
- H(+) + thioredoxin disulfide + NADPH <-> thioredoxin + NADP(+) in the intracellular. NADPH:oxidized-thioredoxin oxidoreductase (EC 1.6.4.5, 1.8.1.9), encoded by CULC0102_2341. KEGG R02016.
- thioredoxin + CDP <-> thioredoxin disulfide + H2O + dCDP in the intracellular. 2'-Deoxycytidine diphosphate:oxidized-thioredoxin 2'-oxidoreductase (EC 1.17.4.1), encoded by CULC0102_1888 or CULC0102_1890 or CULC0102_1942. KEGG R02024.
- dCDP + ADP <-> dCMP(2-) + ATP in the intracellular. ATP:dCMP phosphotransferase (EC 2.7.4.14, 2.7.4.25, 2.7.4.-), encoded by CULC0102_1155. KEGG R01665.
- H2O + dCDP <-> H(+) + dCMP(2-) + phosphate in the intracellular. dCDP nucleotidohydrolase (EC 3.6.1.12, 3.6.1.15, 3.6.1.19, 3.6.1.6, 3.6.1.9), encoded by CULC0102_1155. KEGG R01667.
- dUDP + ADP <-> dUMP + ATP in the intracellular. ATP:dUMP phosphotransferase (EC 2.7.4.14, 2.7.4.22, 2.7.4.25, 2.7.4.4, 2.7.4.9, 2.7.4.-), encoded by CULC0102_0675. KEGG R02098.
- diphosphate(3-) + DNA <-> dTTP(3-) + DNA in the intracellular. deoxythymidine triphosphate:DNA deoxynucleotidyltransferase (DNA-directed) (EC 2.7.7.7), encoded by CULC0102_0002 or CULC0102_0233 or CULC0102_0245 or CULC0102_0321 or CULC0102_1027 or CULC0102_1062 or CULC0102_1105 or CULC0102_1603 or CULC0102_1611 or CULC0102_1788. KEGG R00378.
- H(+) + dTDP + ATP <-> dTTP(3-) + ADP in the intracellular. ATP:dTDP phosphotransferase (EC 2.7.4.6), encoded by CULC0102_1806. KEGG R02093.
- H(+) + UDP + ATP <-> UTP (3-) + ADP in the intracellular. ATP:UDP phosphotransferase (EC 2.7.4.6), encoded by CULC0102_1806. KEGG R00156.
- H(+) + H2O + CTP(3-) <-> UTP (3-) + NH4(+) in the intracellular. CTP aminohydrolase (EC 3.5.4.13), encoded by CULC0102_2153. KEGG R00568.
- H(+) + H2O + cytidine <-> NH4(+) + uridine in the intracellular. Cytidine aminohydrolase (EC 3.5.4.5), encoded by CULC0102_2216. KEGG R01878.
- H(+) + H2O + 2'-deoxycytidine <-> NH4(+) + 2'-deoxyuridine in the intracellular. Deoxycytidine aminohydrolase (EC 3.5.4.14, 3.5.4.5), encoded by CULC0102_2216. KEGG R02485.
- 2'-deoxyuridine + phosphate <-> uracil + 2-deoxy-alpha-D-ribose 1-phosphate(2-) in the intracellular. deoxyuridine:orthophosphate 2-deoxy-D-ribosyltransferase (EC 2.4.2.1, 2.4.2.2, 2.4.2.23, 2.4.2.4), encoded by CULC0102_0250 or CULC0102_2217. KEGG R02484.
- thymidine + phosphate <-> thymine + 2-deoxy-alpha-D-ribose 1-phosphate(2-) in the intracellular. thymidine:phosphate deoxy-alpha-D-ribosyltransferase (EC 2.4.2.2, 2.4.2.4), encoded by CULC0102_2217. KEGG R01570.
- H2O + 2 ATP + L-glutamine zwitterion + bicarbonate <-> 2 H(+) + carbamoyl phosphate(2-) + 2 ADP + L-glutamate + phosphate in the intracellular. hydrogen-carbonate:L-glutamine amido-ligase (ADP-forming, carbamate-phosphorylating) (EC 6.3.5.5), encoded by CULC0102_1358 or CULC0102_1359. KEGG R00575.
- H(+) + N-carbamoyl-L-aspartate(2-) + phosphate <-> carbamoyl phosphate(2-) + L-aspartate(1-) in the intracellular. carbamoyl-phosphate:L-aspartate carbamoyltransferase (EC 2.1.3.2), encoded by CULC0102_1361. KEGG R01397.
- orotate + succinate(2-) <-> (S)-dihydroorotate + fumarate(2-) in the intracellular. (S)-dihydroorotate:fumarate oxidoreductase (EC 1.3.98.1), encoded by CULC0102_1237. KEGG R01867.
- H2O + (S)-dihydroorotate <-> H(+) + N-carbamoyl-L-aspartate(2-) in the intracellular. (S)-dihydroorotate amidohydrolase (EC 3.5.2.3), encoded by CULC0102_1360. KEGG R01993.
- orotate + a quinol <-> a quinone + (S)-dihydroorotate in the intracellular. (S)-dihydroorotate:quinone oxidoreductase (EC 1.3.5.2), encoded by CULC0102_1237. KEGG R01868.
- H(+) + NADH(2-) + orotate <-> (S)-dihydroorotate + NAD(+) in the intracellular. (S)-dihydroorotate:NAD+ oxidoreductase (EC 1.3.1.14, 1.3.3.2, 1.3.99.11), encoded by CULC0102_1237. KEGG R01869.
- H(+) + CDP + ATP <-> CTP(3-) + ADP in the intracellular. ATP:CDP phosphotransferase (EC 2.7.4.3, 2.7.4.6), encoded by CULC0102_1806. KEGG R00570.
- CDP + ADP <-> ATP + CMP in the intracellular. ATP:CMP phosphotransferase (EC 2.7.4.14, 2.7.4.25, 2.7.4.3), encoded by CULC0102_1155. KEGG R00512.